Pathway: Biosynthesis of secondary metabolites - Enterobacter bugandensis (part 1 of 3)
KEGG pathway ebg01110
Organism: Enterobacter bugandensis (Prokaryotes > Bacteria > Enterobacteria > Enterobacter)
The steps and any description are KEGG's general ones. This genome's genes are matched to them by orthology.
Class: Pathway map

Heme biosynthesis, plants and bacteria, glutamate => heme (module M00121, complete in this genome)
Step 1: L-Glutamate <=> L-Glutamyl-tRNA(Glu). tRNA(Glu) + L-Glutamate + ATP <=> L-Glutamyl-tRNA(Glu) + Diphosphate + AMP (R05578, EC 6.1.1.17). Catalysed by glutamyl-tRNA synthetase: gltX (FAI37_13085).
Step 2: L-Glutamyl-tRNA(Glu) <=> (S)-4-Amino-5-oxopentanoate. L-Glutamyl-tRNA(Glu) + NADPH + H+ <=> (S)-4-Amino-5-oxopentanoate + tRNA(Glu) + NADP+ (R04109, EC 1.2.1.70). Catalysed by glutamyl-tRNA reductase: hemA (FAI37_16300).
Step 3: (S)-4-Amino-5-oxopentanoate <=> 5-Aminolevulinate. 5-Aminolevulinate <=> (S)-4-Amino-5-oxopentanoate (R02272, EC 5.4.3.8). Catalysed by glutamate-1-semialdehyde 2,1-aminomutase: hemL (FAI37_02630).
Step 4: 5-Aminolevulinate <=> Porphobilinogen. 2 5-Aminolevulinate <=> Porphobilinogen + 2 H2O (R00036, EC 4.2.1.24). Catalysed by porphobilinogen synthase: hemB (FAI37_01895).
Step 5: Porphobilinogen <=> Hydroxymethylbilane. 4 Porphobilinogen + H2O <=> Hydroxymethylbilane + 4 Ammonia (R00084, EC 2.5.1.61). Catalysed by hydroxymethylbilane synthase: hemC (FAI37_07655).
Step 6: Hydroxymethylbilane <=> Uroporphyrinogen III. Hydroxymethylbilane <=> Uroporphyrinogen III + H2O (R03165, EC 4.2.1.75). Catalysed by uroporphyrinogen-III synthase: hemD (FAI37_07650).
Step 7: Uroporphyrinogen III <=> Coproporphyrinogen III. Uroporphyrinogen III <=> Coproporphyrinogen III + 4 CO2 (R03197, EC 4.1.1.37). Catalysed by uroporphyrinogen decarboxylase: hemE (FAI37_05470).
Step 8: Coproporphyrinogen III <=> Protoporphyrinogen IX. Coproporphyrinogen III + Oxygen <=> Protoporphyrinogen IX + 2 CO2 + 2 H2O (R03220, EC 1.3.3.3). Catalysed by coproporphyrinogen III oxidase: hemF (FAI37_12935). Alternatively: Coproporphyrinogen III + 2 S-Adenosyl-L-methionine <=> Protoporphyrinogen IX + 2 CO2 + 2 L-Methionine + 2 5'-Deoxyadenosine (R06895, EC 1.3.98.3). Catalysed by oxygen-independent coproporphyrinogen III oxidase: hemN (FAI37_06970).
Step 9: Protoporphyrinogen IX <=> Protoporphyrin. Protoporphyrinogen IX + 3 Quinone <=> Protoporphyrin + 3 Hydroquinone (R09489, EC 1.3.5.3). Catalysed by menaquinone-dependent protoporphyrinogen oxidase: hemG (FAI37_07865).
Step 10: Protoporphyrin <=> Heme. Protoporphyrin + Fe2+ <=> Heme + 2 H+ (R00310, EC 4.98.1.1). Catalysed by protoporphyrin/coproporphyrin ferrochelatase: FAI37_01285.

Valine/isoleucine biosynthesis, pyruvate => valine / 2-oxobutanoate => isoleucine (module M00019, complete in this genome)
Step 1: Pyruvate <=> (S)-2-Acetolactate. (S)-2-Acetolactate + CO2 <=> 2 Pyruvate (R00226, EC 2.2.1.6). Catalysed by acetolactate synthase I/II/III large subunit: alsS (FAI37_00890), ilvI (FAI37_03035), ilvB (FAI37_06490), FAI37_07495, FAI37_10715; acetolactate synthase I/III small subunit: ilvN (FAI37_03030), ilvN (FAI37_06485); acetolactate synthase II small subunit: ilvM (FAI37_07500).
Step 2: (S)-2-Acetolactate <=> 3-Hydroxy-3-methyl-2-oxobutanoic acid (R05071, EC 1.1.1.86). Catalysed by ketol-acid reductoisomerase: ilvC (FAI37_07525).
Step 3: 3-Hydroxy-3-methyl-2-oxobutanoic acid <=> (R)-2,3-Dihydroxy-3-methylbutanoate. (R)-2,3-Dihydroxy-3-methylbutanoate + NADP+ <=> 3-Hydroxy-3-methyl-2-oxobutanoic acid + NADPH + H+ (R04440, EC 1.1.1.86). Catalysed by ketol-acid reductoisomerase: ilvC.
Alternative to steps 2-3: (S)-2-Acetolactate => (R)-2,3-Dihydroxy-3-methylbutanoate. (R)-2,3-Dihydroxy-3-methylbutanoate + NADP+ <=> (S)-2-Acetolactate + NADPH + H+ (R04439, EC 1.1.1.86). Catalysed by ketol-acid reductoisomerase: ilvC.
Step 4: (R)-2,3-Dihydroxy-3-methylbutanoate <=> 3-Methyl-2-oxobutanoic acid. (R)-2,3-Dihydroxy-3-methylbutanoate <=> 3-Methyl-2-oxobutanoic acid + H2O (R04441, EC 4.2.1.9). Catalysed by dihydroxy-acid dehydratase: ilvD (FAI37_07510).
Step 5: 3-Methyl-2-oxobutanoic acid <=> L-Valine. L-Valine + 2-Oxoglutarate <=> 3-Methyl-2-oxobutanoic acid + L-Glutamate (R01214, EC 2.6.1.42). Catalysed by branched-chain amino acid aminotransferase: ilvE (FAI37_07505).
Step 6: New starting compound: 2-Oxobutanoate <=> (S)-2-Aceto-2-hydroxybutanoate. Pyruvate + 2-Oxobutanoate <=> (S)-2-Aceto-2-hydroxybutanoate + CO2 (R08648, EC 2.2.1.6). Catalysed by acetolactate synthase I/II/III large subunit: alsS, ilvI, ilvB, FAI37_07495, FAI37_10715; acetolactate synthase I/III small subunit: ilvN; acetolactate synthase II small subunit: ilvM.
Step 7: (S)-2-Aceto-2-hydroxybutanoate <=> (R)-3-Hydroxy-3-methyl-2-oxopentanoate (R05069, EC 1.1.1.86). Catalysed by ketol-acid reductoisomerase: ilvC.
Step 8: (R)-3-Hydroxy-3-methyl-2-oxopentanoate <=> (R)-2,3-Dihydroxy-3-methylpentanoate. (R)-2,3-Dihydroxy-3-methylpentanoate + NADP+ <=> (R)-3-Hydroxy-3-methyl-2-oxopentanoate + NADPH + H+ (R05068, EC 1.1.1.86). Catalysed by ketol-acid reductoisomerase: ilvC.
Step 9: (R)-2,3-Dihydroxy-3-methylpentanoate <=> (S)-3-Methyl-2-oxopentanoic acid. (R)-2,3-Dihydroxy-3-methylpentanoate <=> (S)-3-Methyl-2-oxopentanoic acid + H2O (R05070, EC 4.2.1.9). Catalysed by dihydroxy-acid dehydratase: ilvD.
Step 10: (S)-3-Methyl-2-oxopentanoic acid <=> L-Isoleucine. L-Isoleucine + 2-Oxoglutarate <=> (S)-3-Methyl-2-oxopentanoic acid + L-Glutamate (R02199, EC 2.6.1.42). Catalysed by branched-chain amino acid aminotransferase: ilvE.

Histidine biosynthesis, PRPP => histidine (module M00026, complete in this genome)
Step 1: 5-Phospho-alpha-D-ribose 1-diphosphate <=> 1-(5-Phospho-D-ribosyl)-ATP. 1-(5-Phospho-D-ribosyl)-ATP + Diphosphate <=> ATP + 5-Phospho-alpha-D-ribose 1-diphosphate (R01071, EC 2.4.2.17). Catalysed by ATP phosphoribosyltransferase: hisG (FAI37_14645).
Step 2: 1-(5-Phospho-D-ribosyl)-ATP <=> Phosphoribosyl-AMP. 1-(5-Phospho-D-ribosyl)-ATP + H2O <=> Phosphoribosyl-AMP + Diphosphate (R04035, EC 3.6.1.31). Catalysed by phosphoribosyl-AMP cyclohydrolase / phosphoribosyl-ATP pyrophosphohydrolase: FAI37_14610.
Step 3: Phosphoribosyl-AMP <=> 5-(5-Phospho-D-ribosylaminoformimino)-1-(5-phosphoribosyl)-imidazole-4-carboxamide. Phosphoribosyl-AMP + H2O <=> 5-(5-Phospho-D-ribosylaminoformimino)-1-(5-phosphoribosyl)-imidazole-4-carboxamide (R04037, EC 3.5.4.19). Catalysed by phosphoribosyl-AMP cyclohydrolase / phosphoribosyl-ATP pyrophosphohydrolase: FAI37_14610.
Step 4: 5-(5-Phospho-D-ribosylaminoformimino)-1-(5-phosphoribosyl)-imidazole-4-carboxamide <=> N-(5'-Phospho-D-1'-ribulosylformimino)-5-amino-1-(5''-phospho-D-ribosyl)-4-imidazolecarboxamide (R04640, EC 5.3.1.16). Catalysed by phosphoribosylformimino-5-aminoimidazole carboxamide ribotide isomerase: hisA (FAI37_14620).
Step 5: N-(5'-Phospho-D-1'-ribulosylformimino)-5-amino-1-(5''-phospho-D-ribosyl)-4-imidazolecarboxamide <=> D-erythro-1-(Imidazol-4-yl)glycerol 3-phosphate. N-(5'-Phospho-D-1'-ribulosylformimino)-5-amino-1-(5''-phospho-D-ribosyl)-4-imidazolecarboxamide + L-Glutamine <=> D-erythro-1-(Imidazol-4-yl)glycerol 3-phosphate + 1-(5'-Phosphoribosyl)-5-amino-4-imidazolecarboxamide + L-Glutamate (R04558, EC 4.3.2.10). Catalysed by imidazole glycerol-phosphate synthase subunit HisF: hisF (FAI37_14615); imidazole glycerol-phosphate synthase subunit HisH: hisH (FAI37_14625).
Step 6: D-erythro-1-(Imidazol-4-yl)glycerol 3-phosphate <=> 3-(Imidazol-4-yl)-2-oxopropyl phosphate. D-erythro-1-(Imidazol-4-yl)glycerol 3-phosphate <=> 3-(Imidazol-4-yl)-2-oxopropyl phosphate + H2O (R03457, EC 4.2.1.19). Catalysed by imidazoleglycerol-phosphate dehydratase / histidinol-phosphatase: hisB (FAI37_14630).
Step 7: 3-(Imidazol-4-yl)-2-oxopropyl phosphate <=> L-Histidinol phosphate. L-Histidinol phosphate + 2-Oxoglutarate <=> 3-(Imidazol-4-yl)-2-oxopropyl phosphate + L-Glutamate (R03243, EC 2.6.1.9). Catalysed by histidinol-phosphate aminotransferase: hisC (FAI37_14635).
Step 8: L-Histidinol phosphate <=> L-Histidinol. L-Histidinol phosphate + H2O <=> L-Histidinol + Orthophosphate (R03013, EC 3.1.3.15). Catalysed by imidazoleglycerol-phosphate dehydratase / histidinol-phosphatase: hisB.
Step 9: L-Histidinol <=> L-Histidinal. L-Histidinol + NAD+ <=> L-Histidinal + NADH + H+ (R03012, EC 1.1.1.23). Catalysed by histidinol dehydrogenase: hisD (FAI37_14640).
Step 10: L-Histidinal <=> L-Histidine. L-Histidinal + H2O + NAD+ <=> L-Histidine + NADH + H+ (R01163, EC 1.1.1.23). Catalysed by histidinol dehydrogenase: hisD.

Riboflavin biosynthesis, plants and bacteria, GTP => riboflavin/FMN/FAD (module M00125, complete in this genome)
Step 1: GTP <=> 2,5-Diamino-6-(5-phospho-D-ribosylamino)pyrimidin-4(3H)-one. GTP + 4 H2O <=> Formate + 2,5-Diamino-6-(5-phospho-D-ribosylamino)pyrimidin-4(3H)-one + 2 Orthophosphate (R00425, EC 3.5.4.25). Catalysed by GTP cyclohydrolase II: ribA (FAI37_16710).
Step 2: 2,5-Diamino-6-(5-phospho-D-ribosylamino)pyrimidin-4(3H)-one <=> 5-Amino-6-(5'-phosphoribosylamino)uracil. 2,5-Diamino-6-(5-phospho-D-ribosylamino)pyrimidin-4(3H)-one + H2O <=> 5-Amino-6-(5'-phosphoribosylamino)uracil + Ammonia (R03459, EC 3.5.4.26). Catalysed by diaminohydroxyphosphoribosylaminopyrimidine deaminase / 5-amino-6-(5-phosphoribosylamino)uracil reductase: ribD (FAI37_01670).
Step 3: 5-Amino-6-(5'-phosphoribosylamino)uracil <=> 5-Amino-6-(5'-phospho-D-ribitylamino)uracil. 5-Amino-6-(5'-phospho-D-ribitylamino)uracil + NADP+ <=> 5-Amino-6-(5'-phosphoribosylamino)uracil + NADPH + H+ (R03458, EC 1.1.1.193). Catalysed by diaminohydroxyphosphoribosylaminopyrimidine deaminase / 5-amino-6-(5-phosphoribosylamino)uracil reductase: ribD.
Step 4: 5-Amino-6-(5'-phospho-D-ribitylamino)uracil <=> 5-Amino-6-(1-D-ribitylamino)uracil. 5-Amino-6-(5'-phospho-D-ribitylamino)uracil + H2O <=> 5-Amino-6-(1-D-ribitylamino)uracil + Orthophosphate (R07280, EC 3.1.3.104). Catalysed by FMN hydrolase / 5-amino-6-(5-phospho-D-ribitylamino)uracil phosphatase: FAI37_22430; FMN hydrolase / 5-amino-6-(5-phospho-D-ribitylamino)uracil phosphatase: yigB (FAI37_07695).
Step 5: New starting compound: D-Ribulose 5-phosphate <=> L-3,4-Dihydroxybutan-2-one 4-phosphate. D-Ribulose 5-phosphate <=> L-3,4-Dihydroxybutan-2-one 4-phosphate + Formate (R07281, EC 4.1.99.12). Catalysed by 3,4-dihydroxy 2-butanone 4-phosphate synthase: ribB (FAI37_10090).
Step 6: 5-Amino-6-(1-D-ribitylamino)uracil + L-3,4-Dihydroxybutan-2-one 4-phosphate <=> 6,7-Dimethyl-8-(D-ribityl)lumazine. 5-Amino-6-(1-D-ribitylamino)uracil + L-3,4-Dihydroxybutan-2-one 4-phosphate <=> 6,7-Dimethyl-8-(D-ribityl)lumazine + 2 H2O + Orthophosphate (R04457, EC 2.5.1.78). Catalysed by 6,7-dimethyl-8-ribityllumazine synthase: ribE (FAI37_01665).
Step 7: 6,7-Dimethyl-8-(D-ribityl)lumazine <=> Riboflavin. 2 6,7-Dimethyl-8-(D-ribityl)lumazine <=> Riboflavin + 5-Amino-6-(1-D-ribitylamino)uracil (R00066, EC 2.5.1.9). Catalysed by riboflavin synthase: FAI37_19735.
Step 8: Riboflavin <=> FMN. ATP + Riboflavin <=> ADP + FMN (R00549, EC 2.7.1.26). Catalysed by riboflavin kinase / FMN adenylyltransferase: ribF (FAI37_03235).
Step 9: FMN <=> FAD. ATP + FMN <=> Diphosphate + FAD (R00161, EC 2.7.7.2). Catalysed by riboflavin kinase / FMN adenylyltransferase: ribF.

Menaquinone biosynthesis, chorismate (+ polyprenyl-PP) => menaquinol (module M00116, complete in this genome)
Step 1: Chorismate <=> Isochorismate (R01717, EC 5.4.4.2). Catalysed by isochorismate synthase: entC (FAI37_00720); menaquinone-specific isochorismate synthase: menF (FAI37_13705).
Step 2: Isochorismate <=> 2-Succinyl-5-enolpyruvyl-6-hydroxy-3-cyclohexene-1-carboxylate. Isochorismate + 2-Oxoglutarate <=> 2-Succinyl-5-enolpyruvyl-6-hydroxy-3-cyclohexene-1-carboxylate + CO2 (R08165, EC 2.2.1.9). Catalysed by 2-succinyl-5-enolpyruvyl-6-hydroxy-3-cyclohexene-1-carboxylate synthase: menD (FAI37_13710).
Step 3: 2-Succinyl-5-enolpyruvyl-6-hydroxy-3-cyclohexene-1-carboxylate <=> (1R,6R)-6-Hydroxy-2-succinylcyclohexa-2,4-diene-1-carboxylate. 2-Succinyl-5-enolpyruvyl-6-hydroxy-3-cyclohexene-1-carboxylate <=> (1R,6R)-6-Hydroxy-2-succinylcyclohexa-2,4-diene-1-carboxylate + Pyruvate (R08166, EC 4.2.99.20). Catalysed by 2-succinyl-6-hydroxy-2,4-cyclohexadiene-1-carboxylate synthase: menH (FAI37_13715).
Step 4: (1R,6R)-6-Hydroxy-2-succinylcyclohexa-2,4-diene-1-carboxylate <=> 2-Succinylbenzoate. 2-Succinylbenzoate + H2O <=> (1R,6R)-6-Hydroxy-2-succinylcyclohexa-2,4-diene-1-carboxylate (R04031, EC 4.2.1.113). Catalysed by o-succinylbenzoate synthase: menC (FAI37_13725).
Step 5: 2-Succinylbenzoate <=> 2-Succinylbenzoyl-CoA. ATP + 2-Succinylbenzoate + CoA <=> AMP + Diphosphate + 2-Succinylbenzoyl-CoA (R04030, EC 6.2.1.26). Catalysed by o-succinylbenzoate---CoA ligase: menE (FAI37_13730).
Step 6: 2-Succinylbenzoyl-CoA <=> 1,4-Dihydroxy-2-naphthoyl-CoA. 2-Succinylbenzoyl-CoA <=> 1,4-Dihydroxy-2-naphthoyl-CoA + H2O (R07263, EC 4.1.3.36). Catalysed by naphthoate synthase: menB (FAI37_13720).
Step 7: 1,4-Dihydroxy-2-naphthoyl-CoA <=> 1,4-Dihydroxy-2-naphthoate. 1,4-Dihydroxy-2-naphthoyl-CoA + H2O <=> 1,4-Dihydroxy-2-naphthoate + CoA (R07262, EC 3.1.2.28). Catalysed by 1,4-dihydroxy-2-naphthoyl-CoA hydrolase: menI (FAI37_20015).
Step 8: 1,4-Dihydroxy-2-naphthoate + all-trans-Polyprenyl diphosphate <=> Demethylmenaquinol. all-trans-Polyprenyl diphosphate + 1,4-Dihydroxy-2-naphthoate <=> Demethylmenaquinol + Diphosphate + CO2 (R10757, EC 2.5.1.74). Catalysed by 1,4-dihydroxy-2-naphthoate polyprenyltransferase: menA (FAI37_07300).
Step 9: Demethylmenaquinol <=> Menaquinol. Demethylmenaquinol + S-Adenosyl-L-methionine <=> Menaquinol + S-Adenosyl-L-homocysteine (R09736, EC 2.1.1.163). Catalysed by demethylmenaquinone methyltransferase / 2-methoxy-6-polyprenyl-1,4-benzoquinol methylase: ubiE (FAI37_07785).

Ubiquinone biosynthesis, prokaryotes, chorismate (+ polyprenyl-PP) => ubiquinol (module M00117, complete in this genome)
Step 1: Chorismate <=> 4-Hydroxybenzoate. 4-Hydroxybenzoate + Pyruvate <=> Chorismate (R01302, EC 4.1.3.40). Catalysed by chorismate lyase: ubiC (FAI37_05285).
Step 2: 4-Hydroxybenzoate + all-trans-Polyprenyl diphosphate <=> 4-Hydroxy-3-polyprenylbenzoate. all-trans-Polyprenyl diphosphate + 4-Hydroxybenzoate <=> 4-Hydroxy-3-polyprenylbenzoate + Diphosphate (R05000, EC 2.5.1.39). Catalysed by 4-hydroxybenzoate polyprenyltransferase: FAI37_05280.
Step 3: 4-Hydroxy-3-polyprenylbenzoate <=> 2-Polyprenylphenol. 2-Polyprenylphenol + CO2 <=> 4-Hydroxy-3-polyprenylbenzoate (R04985, EC 4.1.1.98). Catalysed by 4-hydroxy-3-polyprenylbenzoate decarboxylase: ubiD (FAI37_07825); flavin prenyltransferase: FAI37_11420, FAI37_13480.
Step 4: 2-Polyprenylphenol <=> 2-Polyprenyl-6-hydroxyphenol. 2-Polyprenylphenol + NADPH + H+ + Oxygen <=> 2-Polyprenyl-6-hydroxyphenol + NADP+ + H2O (R08768, EC 1.14.13.240). Catalysed by 2-polyprenylphenol 6-hydroxylase: ubiI (FAI37_10820).
Step 5: 2-Polyprenyl-6-hydroxyphenol <=> 2-Polyprenyl-6-methoxyphenol. 2-Polyprenyl-6-hydroxyphenol + S-Adenosyl-L-methionine <=> 2-Polyprenyl-6-methoxyphenol + S-Adenosyl-L-homocysteine (R08769, EC 2.1.1.222). Catalysed by 2-polyprenyl-6-hydroxyphenyl methylase / 3-demethylubiquinone-9 3-methyltransferase: ubiG (FAI37_13810).
Step 6: 2-Polyprenyl-6-methoxyphenol <=> 2-Methoxy-6-all-trans-polyprenyl-1,4-benzoquinol. 2-Polyprenyl-6-methoxyphenol + Oxygen <=> 2-Methoxy-6-all-trans-polyprenyl-1,4-benzoquinol + H2O (R12658, EC 1.14.13.-). Catalysed by 2-octaprenyl-6-methoxyphenol hydroxylase: ubiH (FAI37_10815).
Step 7: 2-Methoxy-6-all-trans-polyprenyl-1,4-benzoquinol <=> 5-Methoxy-2-methyl-3-(all-trans-polyprenyl)benzene-1,4-diol. S-Adenosyl-L-methionine + 2-Methoxy-6-all-trans-polyprenyl-1,4-benzoquinol <=> S-Adenosyl-L-homocysteine + 5-Methoxy-2-methyl-3-(all-trans-polyprenyl)benzene-1,4-diol (R09737, EC 2.1.1.201). Catalysed by demethylmenaquinone methyltransferase / 2-methoxy-6-polyprenyl-1,4-benzoquinol methylase: ubiE.
Step 8: 5-Methoxy-2-methyl-3-(all-trans-polyprenyl)benzene-1,4-diol <=> 3-Demethylubiquinol. 5-Methoxy-2-methyl-3-(all-trans-polyprenyl)benzene-1,4-diol + Reduced acceptor + Oxygen <=> 3-Demethylubiquinol + Acceptor + H2O (R12067, EC 1.14.99.60). Catalysed by 3-demethoxyubiquinol 3-hydroxylase: ubiF (FAI37_00385).
Step 9: 3-Demethylubiquinol <=> Ubiquinol. S-Adenosyl-L-methionine + 3-Demethylubiquinol <=> S-Adenosyl-L-homocysteine + Ubiquinol (R12657, EC 2.1.1.64). Catalysed by 2-polyprenyl-6-hydroxyphenyl methylase / 3-demethylubiquinone-9 3-methyltransferase: ubiG.

C5 isoprenoid biosynthesis, non-mevalonate pathway (module M00096, complete in this genome)
Step 1: D-Glyceraldehyde 3-phosphate + Pyruvate <=> 1-Deoxy-D-xylulose 5-phosphate. Pyruvate + D-Glyceraldehyde 3-phosphate <=> 1-Deoxy-D-xylulose 5-phosphate + CO2 (R05636, EC 2.2.1.7). Catalysed by 1-deoxy-D-xylulose-5-phosphate synthase: FAI37_01645.
Step 2: 1-Deoxy-D-xylulose 5-phosphate <=> 2-C-Methyl-D-erythritol 4-phosphate. 2-C-Methyl-D-erythritol 4-phosphate + NADP+ <=> 1-Deoxy-D-xylulose 5-phosphate + NADPH + H+ (R05688, EC 1.1.1.267). Catalysed by 1-deoxy-D-xylulose-5-phosphate reductoisomerase: ispC (FAI37_02530).
Step 3: 2-C-Methyl-D-erythritol 4-phosphate <=> 4-(Cytidine 5'-diphospho)-2-C-methyl-D-erythritol. 2-C-Methyl-D-erythritol 4-phosphate + CTP <=> 4-(Cytidine 5'-diphospho)-2-C-methyl-D-erythritol + Diphosphate (R05633, EC 2.7.7.60). Catalysed by 2-C-methyl-D-erythritol 4-phosphate cytidylyltransferase: ispD (FAI37_11365).
Step 4: 4-(Cytidine 5'-diphospho)-2-C-methyl-D-erythritol <=> 2-Phospho-4-(cytidine 5'-diphospho)-2-C-methyl-D-erythritol. 4-(Cytidine 5'-diphospho)-2-C-methyl-D-erythritol + ATP <=> 2-Phospho-4-(cytidine 5'-diphospho)-2-C-methyl-D-erythritol + ADP (R05634, EC 2.7.1.148). Catalysed by 4-diphosphocytidyl-2-C-methyl-D-erythritol kinase: ispE (FAI37_16290).
Step 5: 2-Phospho-4-(cytidine 5'-diphospho)-2-C-methyl-D-erythritol <=> 2-C-Methyl-D-erythritol 2,4-cyclodiphosphate. 2-Phospho-4-(cytidine 5'-diphospho)-2-C-methyl-D-erythritol <=> 2-C-Methyl-D-erythritol 2,4-cyclodiphosphate + CMP (R05637, EC 4.6.1.12). Catalysed by 2-C-methyl-D-erythritol 2,4-cyclodiphosphate synthase: ispF (FAI37_11370).
Step 6: 2-C-Methyl-D-erythritol 2,4-cyclodiphosphate <=> 1-Hydroxy-2-methyl-2-butenyl 4-diphosphate. 2-C-Methyl-D-erythritol 2,4-cyclodiphosphate + 2 Reduced ferredoxin <=> 1-Hydroxy-2-methyl-2-butenyl 4-diphosphate + H2O + 2 Oxidized ferredoxin (R08689, EC 1.17.7.1). Catalysed by (E)-4-hydroxy-3-methylbut-2-enyl-diphosphate synthase: ispG (FAI37_12615). Alternatively: 1-Hydroxy-2-methyl-2-butenyl 4-diphosphate + H2O + Oxidized flavodoxin <=> 2-C-Methyl-D-erythritol 2,4-cyclodiphosphate + Reduced flavodoxin (R10859, EC 1.17.7.3). Catalysed by (E)-4-hydroxy-3-methylbut-2-enyl-diphosphate synthase: ispG.
Step 7: 1-Hydroxy-2-methyl-2-butenyl 4-diphosphate <=> Isopentenyl diphosphate. 1-Hydroxy-2-methyl-2-butenyl 4-diphosphate + 2 Reduced ferredoxin + 2 H+ <=> Isopentenyl diphosphate + 2 Oxidized ferredoxin + H2O (R05884, EC 1.17.7.4). Catalysed by 4-hydroxy-3-methylbut-2-en-1-yl diphosphate reductase: ispH (FAI37_03215).
Step 8: Isopentenyl diphosphate <=> Dimethylallyl diphosphate (R01123, EC 5.3.3.2). Catalysed by isopentenyl-diphosphate Delta-isomerase: FAI37_10905.

Siroheme biosynthesis, glutamyl-tRNA => siroheme (module M00846, complete in this genome)
Step 1: L-Glutamyl-tRNA(Glu) <=> (S)-4-Amino-5-oxopentanoate. Reaction R04109 (hemA), as in step 2 of module M00121.
Step 2: (S)-4-Amino-5-oxopentanoate <=> 5-Aminolevulinate. Reaction R02272 (hemL), as in step 3 of module M00121.
Step 3: 5-Aminolevulinate <=> Porphobilinogen. Reaction R00036 (hemB), as in step 4 of module M00121.
Step 4: Porphobilinogen <=> Hydroxymethylbilane. Reaction R00084 (hemC), as in step 5 of module M00121.
Step 5: Hydroxymethylbilane <=> Uroporphyrinogen III. Reaction R03165 (hemD), as in step 6 of module M00121.
Step 6: Uroporphyrinogen III <=> Precorrin 2. 2 S-Adenosyl-L-methionine + Uroporphyrinogen III <=> 2 S-Adenosyl-L-homocysteine + Precorrin 2 (R03194, EC 2.1.1.107). Catalysed by uroporphyrin-III C-methyltransferase / precorrin-2 dehydrogenase / sirohydrochlorin ferrochelatase: cobA (FAI37_08510), cobA (FAI37_11335); uroporphyrin-III C-methyltransferase: hemX (FAI37_07645).
Step 7: Precorrin 2 <=> Sirohydrochlorin. Precorrin 2 + NAD+ <=> Sirohydrochlorin + NADH + H+ (R03947, EC 1.3.1.76). Catalysed by uroporphyrin-III C-methyltransferase / precorrin-2 dehydrogenase / sirohydrochlorin ferrochelatase: cobA.
Step 8: Sirohydrochlorin <=> Siroheme. Siroheme + 2 H+ <=> Fe2+ + Sirohydrochlorin (R02864, EC 4.99.1.4). Catalysed by uroporphyrin-III C-methyltransferase / precorrin-2 dehydrogenase / sirohydrochlorin ferrochelatase: cobA.

Shikimate pathway, phosphoenolpyruvate + erythrose-4P => chorismate (module M00022, complete in this genome)
Step 1: Phosphoenolpyruvate + D-Erythrose 4-phosphate <=> 2-Dehydro-3-deoxy-D-arabino-heptonate 7-phosphate. Phosphoenolpyruvate + D-Erythrose 4-phosphate + H2O <=> 2-Dehydro-3-deoxy-D-arabino-heptonate 7-phosphate + Orthophosphate (R01826, EC 2.5.1.54). Catalysed by 3-deoxy-7-phosphoheptulonate synthase: aroG (FAI37_00020), aroF (FAI37_12200), aroH (FAI37_20055).
Step 2: 2-Dehydro-3-deoxy-D-arabino-heptonate 7-phosphate <=> 3-Dehydroquinate. 2-Dehydro-3-deoxy-D-arabino-heptonate 7-phosphate <=> 3-Dehydroquinate + Orthophosphate (R03083, EC 4.2.3.4). Catalysed by 3-dehydroquinate synthase: aroB (FAI37_08475).
Step 3: 3-Dehydroquinate <=> 3-Dehydroshikimate. 3-Dehydroquinate <=> 3-Dehydroshikimate + H2O (R03084, EC 4.2.1.10). Catalysed by 3-dehydroquinate dehydratase II: aroQ (FAI37_09005).
Step 4: 3-Dehydroshikimate <=> Shikimate. Shikimate + NADP+ <=> 3-Dehydroshikimate + NADPH + H+ (R02413, EC 1.1.1.25). Catalysed by shikimate dehydrogenase: aroE (FAI37_08870).
Step 5: Shikimate <=> Shikimate 3-phosphate. ATP + Shikimate <=> ADP + Shikimate 3-phosphate (R02412, EC 2.7.1.71). Catalysed by shikimate kinase: aroL (FAI37_01805), aroK (FAI37_08470).
Step 6: Shikimate 3-phosphate <=> 5-O-(1-Carboxyvinyl)-3-phosphoshikimate. Phosphoenolpyruvate + Shikimate 3-phosphate <=> Orthophosphate + 5-O-(1-Carboxyvinyl)-3-phosphoshikimate (R03460, EC 2.5.1.19). Catalysed by 3-phosphoshikimate 1-carboxyvinyltransferase: aroA (FAI37_21970).
Step 7: 5-O-(1-Carboxyvinyl)-3-phosphoshikimate <=> Chorismate. 5-O-(1-Carboxyvinyl)-3-phosphoshikimate <=> Chorismate + Orthophosphate (R01714, EC 4.2.3.5). Catalysed by chorismate synthase: aroC (FAI37_13390).

Tryptophan biosynthesis, chorismate => tryptophan (module M00023, complete in this genome)
Step 1: Chorismate <=> Anthranilate. Chorismate + Ammonia <=> Anthranilate + Pyruvate + H2O (R00985, EC 4.1.3.27). Catalysed by anthranilate synthase component I: FAI37_16630; anthranilate synthase/phosphoribosyltransferase: trpD (FAI37_16625). Alternatively: Chorismate + L-Glutamine <=> Anthranilate + Pyruvate + L-Glutamate (R00986, EC 4.1.3.27). Catalysed by anthranilate synthase component I: FAI37_16630; anthranilate synthase/phosphoribosyltransferase: trpD.
Step 2: Anthranilate <=> N-(5-Phospho-D-ribosyl)anthranilate. N-(5-Phospho-D-ribosyl)anthranilate + Diphosphate <=> Anthranilate + 5-Phospho-alpha-D-ribose 1-diphosphate (R01073, EC 2.4.2.18). Catalysed by anthranilate synthase/phosphoribosyltransferase: trpD.
Step 3: N-(5-Phospho-D-ribosyl)anthranilate <=> 1-(2-Carboxyphenylamino)-1-deoxy-D-ribulose 5-phosphate (R03509, EC 5.3.1.24). Catalysed by indole-3-glycerol phosphate synthase / phosphoribosylanthranilate isomerase: trpCF (FAI37_16620).
Step 4: 1-(2-Carboxyphenylamino)-1-deoxy-D-ribulose 5-phosphate <=> Indoleglycerol phosphate. 1-(2-Carboxyphenylamino)-1-deoxy-D-ribulose 5-phosphate <=> Indoleglycerol phosphate + CO2 + H2O (R03508, EC 4.1.1.48). Catalysed by indole-3-glycerol phosphate synthase / phosphoribosylanthranilate isomerase: trpCF.
Step 5: Indoleglycerol phosphate <=> L-Tryptophan. L-Serine + Indoleglycerol phosphate <=> L-Tryptophan + D-Glyceraldehyde 3-phosphate + H2O (R02722, EC 4.2.1.20). Catalysed by tryptophan synthase alpha chain: trpA (FAI37_16610); tryptophan synthase beta chain: trpB (FAI37_16615).

Glyoxylate cycle (module M00012, complete in this genome)
Step 1: Acetyl-CoA + Oxaloacetate <=> Citrate. Citrate + CoA <=> Acetyl-CoA + H2O + Oxaloacetate (R00351, EC 2.3.3.1). Catalysed by citrate synthase: FAI37_00185.
Step 2: Citrate <=> cis-Aconitate. Citrate <=> cis-Aconitate + H2O (R01325, EC 4.2.1.3). Catalysed by aconitate hydratase: acnA (FAI37_16705); aconitate hydratase 2 / 2-methylisocitrate dehydratase: acnB (FAI37_02825).
Step 3: cis-Aconitate <=> Isocitrate. Isocitrate <=> cis-Aconitate + H2O (R01900, EC 4.2.1.3). Catalysed by aconitate hydratase: acnA; aconitate hydratase 2 / 2-methylisocitrate dehydratase: acnB.
Step 4: Isocitrate <=> Glyoxylate. Isocitrate <=> Succinate + Glyoxylate (R00479, EC 4.1.3.1). Catalysed by isocitrate/methylisocitrate lyase: aceA (FAI37_05410).
Step 5: Acetyl-CoA + Glyoxylate <=> (S)-Malate. (S)-Malate + CoA <=> Acetyl-CoA + H2O + Glyoxylate (R00472, EC 2.3.3.9). Catalysed by malate synthase: aceB (FAI37_05415).
Step 6: (S)-Malate <=> Oxaloacetate. (S)-Malate + NAD+ <=> Oxaloacetate + NADH + H+ (R00342, EC 1.1.1.37). Catalysed by malate dehydrogenase: mdh (FAI37_09115).

Threonine biosynthesis, aspartate => homoserine => threonine (module M00018, complete in this genome)
Step 1: L-Aspartate <=> 4-Phospho-L-aspartate. ATP + L-Aspartate <=> ADP + 4-Phospho-L-aspartate (R00480, EC 2.7.2.4). Catalysed by aspartate kinase: lysC (FAI37_05355); bifunctional aspartokinase / homoserine dehydrogenase 1: thrA (FAI37_03315); bifunctional aspartokinase / homoserine dehydrogenase 2: FAI37_07350.
Step 2: 4-Phospho-L-aspartate <=> L-Aspartate 4-semialdehyde. L-Aspartate 4-semialdehyde + Orthophosphate + NADP+ <=> 4-Phospho-L-aspartate + NADPH + H+ (R02291, EC 1.2.1.11). Catalysed by aspartate-semialdehyde dehydrogenase: asd (FAI37_08280).
Step 3: L-Aspartate 4-semialdehyde <=> L-Homoserine. L-Homoserine + NAD+ <=> L-Aspartate 4-semialdehyde + NADH + H+ (R01773, EC 1.1.1.3). Catalysed by bifunctional aspartokinase / homoserine dehydrogenase 1: thrA; bifunctional aspartokinase / homoserine dehydrogenase 2: FAI37_07350. Alternatively: L-Homoserine + NADP+ <=> L-Aspartate 4-semialdehyde + NADPH + H+ (R01775, EC 1.1.1.3). Catalysed by bifunctional aspartokinase / homoserine dehydrogenase 1: thrA; bifunctional aspartokinase / homoserine dehydrogenase 2: FAI37_07350.
Step 4: L-Homoserine <=> O-Phospho-L-homoserine. ATP + L-Homoserine <=> ADP + O-Phospho-L-homoserine (R01771, EC 2.7.1.39). Catalysed by homoserine kinase: thrB (FAI37_03310).
Step 5: O-Phospho-L-homoserine <=> L-Threonine. O-Phospho-L-homoserine + H2O <=> L-Threonine + Orthophosphate (R01466, EC 4.2.3.1). Catalysed by threonine synthase: thrC (FAI37_03305).

Trehalose biosynthesis, D-glucose-1P => trehalose (module M00565, complete in this genome)
Step 1: D-Glucose 1-phosphate <=> ADP-glucose. ATP + D-Glucose 1-phosphate <=> Diphosphate + ADP-glucose (R00948, EC 2.7.7.27). Catalysed by glucose-1-phosphate adenylyltransferase: glgC (FAI37_08295).
Step 2: ADP-glucose <=> Amylose. ADP-glucose + Amylose <=> ADP + Amylose (R02421, EC 2.4.1.21). Catalysed by starch synthase: glgA (FAI37_08300).
Step 3: Amylose <=> Starch (R02110, EC 2.4.1.18). Catalysed by 1,4-alpha-glucan branching enzyme: glgB (FAI37_08285).
Step 4: Starch <=> Maltodextrin. Starch + n H2O <=> (n+1) Maltodextrin (R11261, EC 3.2.1.68). Catalysed by isoamylase: glgX (FAI37_18055).
Step 5: Maltodextrin <=> 1-alpha-D-[(1->4)-alpha-D-Glucosyl](n-1)-alpha-D-glucopyranoside (R01824, EC 5.4.99.15). Catalysed by (1->4)-alpha-D-glucan 1-alpha-D-glucosylmutase: treY (FAI37_18050).
Step 6: 1-alpha-D-[(1->4)-alpha-D-Glucosyl](n-1)-alpha-D-glucopyranoside <=> alpha,alpha-Trehalose. 1-alpha-D-[(1->4)-alpha-D-Glucosyl](n-1)-alpha-D-glucopyranoside + H2O <=> alpha,alpha-Trehalose + Maltodextrin (R11256, EC 3.2.1.141). Catalysed by maltooligosyltrehalose trehalohydrolase: treZ (FAI37_18045).

Pantothenate biosynthesis, valine/L-aspartate => pantothenate (module M00119, complete in this genome)
Step 1: L-Valine <=> 3-Methyl-2-oxobutanoic acid. Reaction R01214 (ilvE), as in step 5 of module M00019.
Step 2: 3-Methyl-2-oxobutanoic acid <=> 2-Dehydropantoate. 5,10-Methylenetetrahydrofolate + 3-Methyl-2-oxobutanoic acid + H2O <=> Tetrahydrofolate + 2-Dehydropantoate (R01226, EC 2.1.2.11). Catalysed by 3-methyl-2-oxobutanoate hydroxymethyltransferase: panB (FAI37_02715).
Step 3: 2-Dehydropantoate <=> (R)-Pantoate. (R)-Pantoate + NADP+ <=> 2-Dehydropantoate + NADPH + H+ (R02472, EC 1.1.1.169). Catalysed by 2-dehydropantoate 2-reductase: FAI37_00960, panE (FAI37_01620).
Step 4: New starting compound: L-Aspartate <=> beta-Alanine. L-Aspartate <=> beta-Alanine + CO2 (R00489, EC 4.1.1.11). Catalysed by aspartate 1-decarboxylase: panD (FAI37_02725).
Step 5: (R)-Pantoate + beta-Alanine <=> Pantothenate. ATP + (R)-Pantoate + beta-Alanine <=> AMP + Diphosphate + Pantothenate (R02473, EC 6.3.2.1). Catalysed by pantoate--beta-alanine ligase: panC (FAI37_02720).

Leucine biosynthesis, 2-oxoisovalerate => 2-oxoisocaproate (module M00432, complete in this genome)
Step 1: 3-Methyl-2-oxobutanoic acid + Acetyl-CoA <=> alpha-Isopropylmalate. alpha-Isopropylmalate + CoA <=> Acetyl-CoA + 3-Methyl-2-oxobutanoic acid + H2O (R01213, EC 2.3.3.13). Catalysed by 2-isopropylmalate synthase: leuA (FAI37_03050), leuA (FAI37_11725).
Step 2: alpha-Isopropylmalate <=> (2R,3S)-3-Isopropylmalate. alpha-Isopropylmalate <=> 2-Isopropylmaleate + H2O (R03968, EC 4.2.1.33). Catalysed by 3-isopropylmalate/(R)-2-methylmalate dehydratase large subunit: leuC (FAI37_03060); 3-isopropylmalate/(R)-2-methylmalate dehydratase small subunit: leuD (FAI37_03065). Then: (2R,3S)-3-Isopropylmalate <=> 2-Isopropylmaleate + H2O (R04001, EC 4.2.1.33). Catalysed by 3-isopropylmalate/(R)-2-methylmalate dehydratase large subunit: leuC; 3-isopropylmalate/(R)-2-methylmalate dehydratase small subunit: leuD.
Step 3: (2R,3S)-3-Isopropylmalate => 4-Methyl-2-oxopentanoate. (2R,3S)-3-Isopropylmalate + NAD+ <=> (2S)-2-Isopropyl-3-oxosuccinate + NADH + H+ (R04426, EC 1.1.1.85). Catalysed by 3-isopropylmalate dehydrogenase: leuB (FAI37_03055). Then: 4-Methyl-2-oxopentanoate + CO2 <=> (2S)-2-Isopropyl-3-oxosuccinate (R01652). Non-enzymatic.
